2-Acyl-sn-glycero-3-phosphoglycerol (N-C18:1) metabolism (SMP0688196)

Organism: Methylobacterium populi BJ001
Category: Metabolite Pathway / Metabolic
Propagated by homology from SMP0653543

Summary
The metabolism of 1-Acyl-sn-glycero-3-phosphoethanolamine compounds represents a tightly coordinated sequence of biosynthetic and degradative processes that connect lipid metabolism with central carbon pathways such as glycolysis. The pathway typically begins with the formation of glycerol 3-phosphate, generated through the NADPH-dependent reduction of dihydroxyacetone phosphate (DHAP) by glycerol-3-phosphate dehydrogenase, linking the lipid pathway to glycolytic intermediates. This glycerol 3-phosphate then serves as a foundational scaffold for phospholipid biosynthesis. In the first acylation step, glycerol-3-phosphate acyltransferase transfers an acyl group from a corresponding acyl-CoA (such as lauroyl-, myristoyl-, or palmitoyl-CoA) to the sn-1 position, producing a lysophosphatidic acid (LysoPA) species. A second acyl chain, typically unsaturated, is added at the sn-2 position by 1-acylglycerol-3-phosphate O-acyltransferase, forming a fully acylated phosphatidic acid (PA). This PA is then activated by CDP-diglyceride synthetase using cytidine triphosphate (CTP) to yield CDP-diacylglycerol (CDP-DG), a key intermediate in the biosynthesis of phospholipids. Through the action of phosphatidylserine synthase, L-serine is incorporated to form phosphatidylserine (PS), which is subsequently decarboxylated by phosphatidylserine decarboxylase to produce phosphatidylethanolamine (PE). This PE can then undergo N-acylation of its ethanolamine headgroup, catalyzed by phospholipase A1, which transfers an additional acyl group (often saturated) from an acyl-CoA to form 1-Acyl-sn-glycero-3-phosphoethanolamine (N-acyl-PE). At this point, the N-acyl-PE molecule may function as a membrane-associated signaling or structural lipid. However, it can also be routed back into central metabolism. Glycerophosphoryl diester phosphodiesterase hydrolyzes the compound to yield 1-acyl-sn-glycerol 3-phosphate, ethanolamine, and a proton. The liberated ethanolamine is further catabolized by ethanolamine ammonia-lyase, which converts it into acetaldehyde and ammonia. Acetaldehyde is then oxidized by acetaldehyde dehydrogenase in the presence of NAD⁺ and Coenzyme A to form acetyl-CoA, a core metabolic intermediate that feeds directly into the TCA cycle or glycolysis via the acetyl-CoA.